NGO_556_polished (aimeepotter/Gc_GENRE_2022): Exchange/demand reaction
Organism: an organism or community that the file does not name
3 reactions.
The model file names no subsystems; reactions are grouped by the subsystem or pathway that their identifiers have in BiGG, VMH, KEGG or MetaCyc, so a group may be only a fragment of its pathway.

Boundary reactions, default, both ways: 4-Hydroxy-benzyl-alcohol; 5-deoxyribose; S-Adenosyl-4-methylthio-2-oxobutanoate.